One subsystem of Path2Models BMID000000141262, a genome-scale metabolic model of Zymomonas mobilis subsp. mobilis (strain ATCC 31821 / ZM4 / CP4): 1 reaction and 1 gene.
The model assigns no subsystems; reactions are grouped by the KEGG pathway of their KEGG reaction, so a group may be only a fragment of its pathway. Arrows are two-way because the pipeline did not curate directions.

reaction | equation | compartment | EC | gene rule | PMID
phenylacetonitrile aminohydrolase | 2 H2O + phenylacetonitrile <-> NH4(+) + phenylacetate | intracellular | 3.5.5.1 | ZMO1207 | -

Subsystem: Styrene degradation